Lactobacillus reuteri strain 105w (Tjmoutinho/Lactobacillus): alpha-Linolenic acid metabolism
Organism: Limosilactobacillus reuteri
3 reactions and 1 gene.
The model file names no subsystems; reactions are grouped by the subsystem or pathway that their identifiers have in BiGG, VMH, KEGG or MetaCyc, so a group may be only a fragment of its pathway.

1. rxn07680, EC 1.1.1.211, 1.1.1.35
   NAD + 3-Hydroxy-OPC8-CoA <=> NADH + H+ + 3-Oxo-OPC8-CoA  (cytosol)
   Genes: 1598_._339_._peg_._561

2. rxn07688, EC 1.1.1.211, 1.1.1.35
   NAD + 3-Hydroxy-OPC4-CoA <=> NADH + H+ + 3-Oxo-OPC4-CoA  (cytosol)
   Genes: 1598_._339_._peg_._561

3. rxn07684, EC 1.1.1.211, 1.1.1.35
   NAD + 3-Hydroxy-OPC6-CoA <=> NADH + H+ + 3-Oxo-OPC6-CoA  (cytosol)
   Genes: 1598_._339_._peg_._561